One subsystem of AGORA2 Moraxella catarrhalis 7169, a genome-scale metabolic model of Moraxella catarrhalis 7169, version 2.01: 3 reactions and 1 gene.
Reactions are grouped by the subsystem they have in other AGORA2 strains.

reaction | equation | compartment | EC | gene rule | PMID
3-Hydroxy-OPC4-CoA :NAD+ Oxidoreductase | 3-Hydroxy-OPC4-CoA + Nicotinamide adenine dinucleotide ⇌ 3-Oxo-OPC4-CoA + proton + Nicotinamide adenine dinucleotide - reduced | cytoplasm | - | E9G_RS01820 | -
3-Hydroxy-OPC6-CoA:NAD+ Oxidoreductase | 3-Hydroxy-OPC6-CoA + Nicotinamide adenine dinucleotide ⇌ 3-Oxo-OPC6-CoA + proton + Nicotinamide adenine dinucleotide - reduced | cytoplasm | - | E9G_RS01820 | -
3-Hydroxy-OPC8-CoA:NAD+ Oxidoreductase | 3-Hydroxy-OPC8-CoA + Nicotinamide adenine dinucleotide ⇌ 3-Oxo-OPC8-CoA + proton + Nicotinamide adenine dinucleotide - reduced | cytoplasm | - | E9G_RS01820 | -

Subsystem: Fatty acid biosynthesis